One subsystem of blankName (QuantitativeBiology/ai-hackathon-humangem), a genome-scale metabolic model of Homo sapiens: 9 reactions and 18 genes.

1. 2-Hydroxyglutarate:(acceptor) 2-oxidoreductase, EC 1.1.99.2
   AKG + FADH2 -> 2-hydroxyglutarate + FAD  (cytosol)
   Genes: L2HGDH

2. MAR00719, EC 1.1.1.95
   AKG + H+ + NADH -> 2-hydroxyglutarate + NAD+  (cytosol)
   Genes: PHGDH

3. Acetoacetate:CoA ligase (AMP-forming), EC 6.2.1.16
   acetoacetate + ATP + CoA -> acetoacetyl-CoA + AMP + PPi  (cytosol)
   Genes: AACS
   Evidence: PMID 4073493

4. acetyl-CoA:acetyl-CoA C-acetyltransferase, EC 2.3.1.9
   acetoacetyl-CoA + CoA <-> 2 acetyl-CoA  (cytosol)
   Genes: ACAT2
   Evidence: PMID 10064897, 10806397, 1121274, 11330060, 15733928, 1679347, 16927236, 17236799, 1735445, 1979337, 3194209, 6131897, 6378901, 7911016, 8241273

5. butanoyl-CoA:electron-transfer flavoprotein 2,3-oxidoreductase, EC 1.3.99.3
   butyryl-CoA + FAD -> crotonyl-CoA + FADH2  (mitochondria)
   Genes: ACADM or ACADS or ACAD8 or ACAD9 or ACADSB or ACAD11
   Evidence: PMID 13295225, 3597357

6. (3R)-3-hydroxybutanoyl-CoA hydro-lyase, EC 4.2.1.55
   (R)-3-hydroxybutanoyl-CoA <-> crotonyl-CoA + H2O  (mitochondria)
   Genes: ECHDC2

7. (R)-3-Hydroxybutanoate:NAD+ oxidoreductase, EC 1.1.1.30
   (R)-3-hydroxybutanoate + NAD+ <-> acetoacetate + H+ + NADH  (mitochondria)
   Genes: BDH1 or BDH2
   Evidence: PMID 1639787, 3355176, 3705199, 475768, 719045, 7686368, 8608144, 8679568

8. acetyl-CoA:acetoacetyl-CoA C-acetyltransferase (thioester-hydrolysing, carboxymethyl-forming), EC 2.3.3.10
   acetoacetyl-CoA + acetyl-CoA + H2O -> CoA + H+ + HMG-CoA  (peroxisome)
   Genes: HMGCS1
   Evidence: PMID 11087424, 11108725, 1358203, 7893153

9. 2-hydroxybutyrate:NAD+ oxidoreductase, EC 1.1.1.27
   2-hydroxybutyrate + NAD+ <-> 2-oxobutyrate + H+ + NADH  (cytosol)
   Genes: LDHB or LDHC or LDHAL6A or LDHAL6B

Subsystem: Butanoate metabolism